A KEGG organism pathway
Organism: Pleomorphomonas sp. SM30 (Prokaryotes > Bacteria > Alphaproteobacteria > Pleomorphomonas) (part 9 of 9)
Projected from a reference pathway through KEGG orthologs, so not all of it need apply to this organism.

Further reactions
* O-Acetyl-L-homoserine <=> L-Homocysteine. O-Acetyl-L-homoserine + Hydrogen sulfide <=> L-Homocysteine + Acetate (R01287, EC 2.5.1.49). Catalysed by O-acetylhomoserine (thiol)-lyase: mdeA_2.
* Acyl-[acyl-carrier protein] <=> trans-2,3-Dehydroacyl-[acyl-carrier protein]. Acyl-[acyl-carrier protein] + NADP+ <=> trans-2,3-Dehydroacyl-[acyl-carrier protein] + NADPH + H+ (R01404, EC 1.3.1.10). Catalysed by enoyl-[acyl-carrier protein] reductase I: fabI_1, fabI_2, fabI_3.
* 5-Methylcytosine <=> Thymine. 5-Methylcytosine + H2O <=> Thymine + Ammonia (R01411, EC 3.5.4.1). Catalysed by cytosine/creatinine deaminase: codA_1, codA_2, codA.
* D-Xylose <=> D-Xylonolactone. D-Xylose + NAD+ <=> D-Xylonolactone + NADH + H+ (R01429, EC 1.1.1.175). Catalysed by D-xylose 1-dehydrogenase: kduD (OHA_1_01201).
* D-Xylonate <=> 2-Dehydro-3-deoxy-D-xylonate. D-Xylonate <=> 2-Dehydro-3-deoxy-D-xylonate + H2O (R02429, EC 4.2.1.82). Catalysed by xylonate dehydratase: araC_2 (OHA_1_03908).
* D-Xylose <=> D-Xylulose (R01432, EC 5.3.1.5). Catalysed by xylose isomerase: xylA_1, xylA_2.
* Cob(I)alamin <=> Cobamide coenzyme. ATP + Cob(I)alamin <=> Triphosphate + Cobamide coenzyme (R01492, EC 2.5.1.17). Catalysed by cob(I)alamin adenosyltransferase: OHA_1_02729; cob(I)alamin adenosyltransferase: cobO.
* Deoxycytidine <=> dCMP. dCMP + H2O <=> Deoxycytidine + Orthophosphate (R01664, EC 3.1.3.5, 3.1.3.89). Catalysed by 5'/3'-nucleotidase: surE_1, surE_2; 5'-nucleotidase: OHA_1_00606; 5'-nucleotidase / UDP-sugar diphosphatase: yfkN.
* Pyridoxal <=> Pyridoxamine. Pyridoxamine + H2O + Oxygen <=> Pyridoxal + Ammonia + Hydrogen peroxide (R01710, EC 1.4.3.5). Catalysed by pyridoxamine 5'-phosphate oxidase: pdxH.
* Pyridoxal <=> Pyridoxine. Pyridoxine + Oxygen <=> Pyridoxal + Hydrogen peroxide (R01711, EC 1.1.3.12, 1.4.3.5). Catalysed by pyridoxamine 5'-phosphate oxidase: pdxH; pyridoxine 4-oxidase: pno (OHA_1_03156).
* (R)-S-Lactoylglutathione <=> (R)-Lactate. (R)-S-Lactoylglutathione + H2O <=> Glutathione + (R)-Lactate (R01736, EC 3.1.2.6). Catalysed by hydroxyacylglutathione hydrolase: gloB_2 (OHA_1_02755).
* O-Acetyl-L-homoserine <=> L-Homoserine. Acetyl-CoA + L-Homoserine <=> CoA + O-Acetyl-L-homoserine (R01776, EC 2.3.1.31). Catalysed by homoserine O-acetyltransferase/O-succinyltransferase: metX.
* D-Glucosamine <=> D-Glucosamine 6-phosphate. ATP + D-Glucosamine <=> ADP + D-Glucosamine 6-phosphate (R01961, EC 2.7.1.8). Catalysed by glucosamine kinase: gspK_1 (OHA_1_02077), gspK_2 (OHA_1_02908).
* O-Acetyl-L-homoserine <=> L-Homocysteine. O-Acetyl-L-homoserine + Thiosulfate + Thioredoxin + H+ <=> L-Homocysteine + Sulfite + Thioredoxin disulfide + Acetate (R02026). Catalysed by O-acetylhomoserine (thiol)-lyase: mdeA_2.
* Imidazole-4-acetaldehyde <=> Imidazole-4-acetate. Imidazole-4-acetaldehyde + NAD+ + H2O <=> Imidazole-4-acetate + NADH + H+ (R04065, EC 1.2.1.3). Catalysed by aldehyde dehydrogenase (NAD+): ald_1, ald_3.
* Nicotinamide-beta-riboside <=> Nicotinamide. Nicotinamide-beta-riboside + Orthophosphate <=> Nicotinamide + alpha-D-Ribose 1-phosphate (R02294, EC 2.4.2.1). Catalysed by purine-nucleoside phosphorylase: punA.
* Nicotinamide-beta-riboside <=> Nicotinamide D-ribonucleotide. Nicotinamide D-ribonucleotide + H2O <=> Nicotinamide-beta-riboside + Orthophosphate (R02323, EC 3.1.3.5). Catalysed by 5'/3'-nucleotidase: surE_1, surE_2; 5'-nucleotidase / UDP-sugar diphosphatase: yfkN.
* Nicotinamide D-ribonucleotide <=> NAD+. NAD+ + H2O <=> AMP + Nicotinamide D-ribonucleotide (R00103, EC 3.6.1.22, 3.6.1.9). Catalysed by NAD+ diphosphatase: nudC; nucleoside triphosphate diphosphatase: mazG.
* Nicotinamide D-ribonucleotide <=> NAD+. ATP + Nicotinamide D-ribonucleotide <=> Diphosphate + NAD+ (R00137, EC 2.7.7.18). Catalysed by nicotinate-nucleotide adenylyltransferase: nadD.
* Nicotinamide D-ribonucleotide <=> Nicotinate D-ribonucleotide. Nicotinamide D-ribonucleotide + H2O <=> Nicotinate D-ribonucleotide + Ammonia (R02322, EC 3.5.1.42). Catalysed by nicotinamide-nucleotide amidase: pncC (OHA_1_00767).
* L-Rhamnose <=> L-Rhamnulose (R02437, EC 5.3.1.14). Catalysed by L-rhamnose isomerase / sugar isomerase: OHA_1_01317.
* Deoxycytidine <=> Deoxyuridine. Deoxycytidine + H2O <=> Deoxyuridine + Ammonia (R02485, EC 3.5.4.5). Catalysed by cytidine deaminase: cdd.
* Deoxyuridine <=> dUMP. dUMP + H2O <=> Deoxyuridine + Orthophosphate (R02102, EC 3.1.3.5, 3.1.3.89). Catalysed by 5'/3'-nucleotidase: surE_1, surE_2; 5'-nucleotidase: OHA_1_00606; 5'-nucleotidase / UDP-sugar diphosphatase: yfkN.
* Deoxyuridine <=> Uracil. Deoxyuridine + Orthophosphate <=> Uracil + 2-Deoxy-D-ribose 1-phosphate (R02484, EC 2.4.2.4, 2.4.2.1). Catalysed by thymidine phosphorylase: deoA; purine-nucleoside phosphorylase: punA.
* (R)-Lactaldehyde <=> Methylglyoxal. (R)-Lactaldehyde + NAD+ <=> Methylglyoxal + NADH + H+ (R02527, EC 1.1.1.79). Catalysed by glyoxylate/hydroxypyruvate reductase: ghrA.
* (R)-S-Lactoylglutathione <=> Methylglyoxal. (R)-S-Lactoylglutathione <=> Glutathione + Methylglyoxal (R02530, EC 4.4.1.5). Catalysed by lactoylglutathione lyase: gloA_1 (OHA_1_01140), gloA_2 (OHA_1_03828).
* beta-D-Fructose 6-phosphate <=> alpha-D-Glucose 6-phosphate. alpha-D-Glucose 6-phosphate <=> beta-D-Fructose 6-phosphate (R02740, EC 5.3.1.9). Catalysed by glucose-6-phosphate isomerase: pgi.
* 2-Deoxy-D-ribose 1-phosphate <=> 2-Deoxy-D-ribose 5-phosphate (R02749, EC 5.4.2.7). Catalysed by phosphopentomutase: deoB.
* 2-Deoxy-D-ribose 5-phosphate <=> D-Glyceraldehyde 3-phosphate. 2-Deoxy-D-ribose 5-phosphate <=> D-Glyceraldehyde 3-phosphate + Acetaldehyde (R01066, EC 4.1.2.4). Catalysed by deoxyribose-phosphate aldolase: deoC (OHA_1_02798).
* 2-Deoxy-D-ribose 5-phosphate <=> Deoxyribose. 2-Deoxy-D-ribose 5-phosphate + ADP <=> Deoxyribose + ATP (R02750, EC 2.7.1.15). Catalysed by ribokinase: rbsK_1, rbsK_2.
* 3-Oxoacyl-[acyl-carrier protein] <=> (3R)-3-Hydroxyacyl-[acyl-carrier protein]. (3R)-3-Hydroxyacyl-[acyl-carrier protein] + NADP+ <=> 3-Oxoacyl-[acyl-carrier protein] + NADPH + H+ (R02767, EC 1.1.1.100). Catalysed by 3-oxoacyl-[acyl-carrier protein] reductase: fabG_1, fabG_2, fabG_3, fabG_4, fabG_5, linC.
* (3R)-3-Hydroxyacyl-[acyl-carrier protein] <=> trans-2,3-Dehydroacyl-[acyl-carrier protein]. (3R)-3-Hydroxyacyl-[acyl-carrier protein] <=> trans-2,3-Dehydroacyl-[acyl-carrier protein] + H2O (R10208, EC 4.2.1.59). Catalysed by 3-hydroxyacyl-[acyl-carrier protein] dehydratase / trans-2-decenoyl-[acyl-carrier protein] isomerase: fabA; 3-hydroxyacyl-[acyl-carrier-protein] dehydratase: fabZ.
* UDP-N-acetylmuramoyl-L-alanine <=> UDP-N-acetylmuramoyl-L-alanyl-D-glutamate. ATP + UDP-N-acetylmuramoyl-L-alanine + D-Glutamate <=> ADP + Orthophosphate + UDP-N-acetylmuramoyl-L-alanyl-D-glutamate (R02783, EC 6.3.2.9). Catalysed by UDP-N-acetylmuramoylalanine--D-glutamate ligase: murD (OHA_1_04135).
* UDPMurNAc(oyl-L-Ala-D-gamma-Glu-L-Lys-D-Ala-D-Ala) <=> MurAc(oyl-L-Ala-D-gamma-Glu-L-Lys-D-Ala-D-Ala)-diphospho-undecaprenol. UDPMurNAc(oyl-L-Ala-D-gamma-Glu-L-Lys-D-Ala-D-Ala) + di-trans,poly-cis-Undecaprenyl phosphate <=> UMP + MurAc(oyl-L-Ala-D-gamma-Glu-L-Lys-D-Ala-D-Ala)-diphospho-undecaprenol (R05629, EC 2.7.8.13). Catalysed by phospho-N-acetylmuramoyl-pentapeptide-transferase: mraY.
* MurAc(oyl-L-Ala-D-gamma-Glu-L-Lys-D-Ala-D-Ala)-diphospho-undecaprenol <=> Undecaprenyl-diphospho-N-acetylmuramoyl-(N-acetylglucosamine)-L-alanyl-gamma-D-glutamyl-L-lysyl-D-alanyl-D-alanine. MurAc(oyl-L-Ala-D-gamma-Glu-L-Lys-D-Ala-D-Ala)-diphospho-undecaprenol + UDP-N-acetyl-alpha-D-glucosamine <=> Undecaprenyl-diphospho-N-acetylmuramoyl-(N-acetylglucosamine)-L-alanyl-gamma-D-glutamyl-L-lysyl-D-alanyl-D-alanine + UDP (R05662, EC 2.4.1.227). Catalysed by UDP-N-acetylglucosamine--N-acetylmuramyl-(pentapeptide) pyrophosphoryl-undecaprenol N-acetylglucosamine transferase: murG.
* XTP <=> Xanthosine 5'-phosphate. XTP + H2O <=> Xanthosine 5'-phosphate + Diphosphate (R02720, EC 3.6.1.66). Catalysed by XTP/dITP diphosphohydrolase: OHA_1_03585.
* Pantetheine <=> Pantetheine 4'-phosphate. ATP + Pantetheine <=> ADP + Pantetheine 4'-phosphate (R02971, EC 2.7.1.33). Catalysed by type I pantothenate kinase: coaA.
* UDP-N-acetylmuramoyl-L-alanine <=> UDP-N-acetylmuramate. ATP + UDP-N-acetylmuramate + L-Alanine <=> ADP + Orthophosphate + UDP-N-acetylmuramoyl-L-alanine (R03193, EC 6.3.2.8). Catalysed by UDP-N-acetylmuramate--alanine ligase: murC (OHA_1_04138).
* 4-Trimethylammoniobutanal <=> 4-Trimethylammoniobutanoate. 4-Trimethylammoniobutanal + NAD+ + H2O <=> 4-Trimethylammoniobutanoate + NADH + H+ (R03283, EC 1.2.1.3). Catalysed by aldehyde dehydrogenase (NAD+): ald_1, ald_3.
* 3-Hydroxyphenylacetate <=> 3,4-Dihydroxyphenylacetate. 3-Hydroxyphenylacetate + Oxygen + NADH + H+ <=> 3,4-Dihydroxyphenylacetate + NAD+ + H2O (R03299, EC 1.14.14.9). Catalysed by 4-hydroxyphenylacetate 3-monooxygenase: OHA_1_00476, hpaH, npcA.
* 2-Carboxy-2,5-dihydro-5-oxofuran-2-acetate <=> 2-Oxo-2,3-dihydrofuran-5-acetate. 2-Carboxy-2,5-dihydro-5-oxofuran-2-acetate <=> 2-Oxo-2,3-dihydrofuran-5-acetate + CO2 (R03470, EC 4.1.1.44). Catalysed by 4-carboxymuconolactone decarboxylase: OHA_1_02128, OHA_1_03170.
* 2',3'-Cyclic AMP <=> 3'-AMP. 2',3'-Cyclic AMP + H2O <=> 3'-AMP (R03537, EC 3.1.4.16). Catalysed by 2',3'-cyclic-nucleotide 2'-phosphodiesterase / 3'-nucleotidase: cpdB (OHA_1_00701); 2',3'-cyclic-nucleotide 2'-phosphodiesterase: OHA_1_03701.
* 3'-AMP <=> Adenosine. 3'-AMP + H2O <=> Adenosine + Orthophosphate (R01562, EC 3.1.3.6). Catalysed by 2',3'-cyclic-nucleotide 2'-phosphodiesterase / 3'-nucleotidase: cpdB; 5'/3'-nucleotidase: surE_1, surE_2.
* 2',3'-Cyclic UMP <=> 3'-UMP. 2',3'-Cyclic UMP + H2O <=> 3'-UMP (R03538, EC 3.1.4.16). Catalysed by 2',3'-cyclic-nucleotide 2'-phosphodiesterase / 3'-nucleotidase: cpdB; 2',3'-cyclic-nucleotide 2'-phosphodiesterase: OHA_1_03701.
* 3'-UMP <=> Uridine. 3'-UMP + H2O <=> Uridine + Orthophosphate (R01877, EC 3.1.3.6). Catalysed by 2',3'-cyclic-nucleotide 2'-phosphodiesterase / 3'-nucleotidase: cpdB; 5'/3'-nucleotidase: surE_1, surE_2.
* Carbamate <=> Carbamoyl phosphate. ATP + Carbamate <=> ADP + Carbamoyl phosphate (R01395, EC 6.3.5.5). Catalysed by carbamoyl-phosphate synthase large subunit: carB; carbamoyl-phosphate synthase small subunit: carA.
* L-Selenocysteine <=> L-Alanine + Hydrogen selenide. L-Selenocysteine + Reduced acceptor <=> Hydrogen selenide + L-Alanine + Acceptor (R03599, EC 4.4.1.16). Catalysed by cysteine desulfurase / selenocysteine lyase: sufS (OHA_1_00954).
* Phylloquinone <=> Phylloquinol. Phylloquinone + NADH + H+ <=> Phylloquinol + NAD+ (R03816, EC 1.6.5.2). Catalysed by NAD(P)H dehydrogenase (quinone): OHA_1_00365, OHA_1_02807, azoR2; NAD(P)H dehydrogenase (quinone): pnpB; NAD(P)H dehydrogenase (quinone): qorB.
* Glutaminyl-tRNA <=> L-Glutamyl-tRNA(Gln). Glutaminyl-tRNA + L-Glutamate + Orthophosphate + ADP <=> L-Glutamyl-tRNA(Gln) + L-Glutamine + ATP + H2O (R03905, EC 6.3.5.7). Catalysed by aspartyl-tRNA(Asn)/glutamyl-tRNA(Gln) amidotransferase subunit A: mdlY (OHA_1_00692), gatA_1 (OHA_1_00977), aam_1 (OHA_1_01931), gatA_3 (OHA_1_02841); aspartyl-tRNA(Asn)/glutamyl-tRNA(Gln) amidotransferase subunit B: gatB (OHA_1_01197); aspartyl-tRNA(Asn)/glutamyl-tRNA(Gln) amidotransferase subunit C: gatC (OHA_1_00978).
* 2',3'-Cyclic CMP <=> 3'-CMP. 2',3'-Cyclic CMP + H2O <=> 3'-CMP (R03929, EC 3.1.4.16). Catalysed by 2',3'-cyclic-nucleotide 2'-phosphodiesterase / 3'-nucleotidase: cpdB; 2',3'-cyclic-nucleotide 2'-phosphodiesterase: OHA_1_03701.
* 3'-CMP <=> Cytidine. 3'-CMP + H2O <=> Cytidine + Orthophosphate (R02370, EC 3.1.3.6). Catalysed by 2',3'-cyclic-nucleotide 2'-phosphodiesterase / 3'-nucleotidase: cpdB; 5'/3'-nucleotidase: surE_1, surE_2.
* 3-Hydroxyisovaleryl-CoA <=> 3-Methylcrotonyl-CoA. 3-Hydroxyisovaleryl-CoA <=> 3-Methylcrotonyl-CoA + H2O (R04137, EC 4.2.1.17). Catalysed by 3-hydroxyacyl-CoA dehydrogenase / enoyl-CoA hydratase / 3-hydroxybutyryl-CoA epimerase: fadJ_1.
* (2S,3S)-3-Hydroxy-2-methylbutanoyl-CoA <=> 2-Methylacetoacetyl-CoA. (2S,3S)-3-Hydroxy-2-methylbutanoyl-CoA + NAD+ <=> 2-Methylacetoacetyl-CoA + NADH + H+ (R04203, EC 1.1.1.35). Catalysed by 3-hydroxyacyl-CoA dehydrogenase / enoyl-CoA hydratase / 3-hydroxybutyryl-CoA epimerase: fadJ_1.
* (2S,3S)-3-Hydroxy-2-methylbutanoyl-CoA <=> 2-Methylbut-2-enoyl-CoA. (2S,3S)-3-Hydroxy-2-methylbutanoyl-CoA <=> 2-Methylbut-2-enoyl-CoA + H2O (R04204, EC 4.2.1.17). Catalysed by 3-hydroxyacyl-CoA dehydrogenase / enoyl-CoA hydratase / 3-hydroxybutyryl-CoA epimerase: fadJ_1.
* 2-Methylbut-2-enoyl-CoA <=> (S)-2-Methylbutanoyl-CoA. (S)-2-Methylbutanoyl-CoA + Acceptor <=> 2-Methylbut-2-enoyl-CoA + Reduced acceptor (R03172, EC 1.3.8.7). Catalysed by acyl-CoA dehydrogenase: ydbM, acdA.
* O-1-Alk-1-enyl-2-acyl-sn-glycero-3-phosphoethanolamine <=> 1-Alkenyl-2-acylglycerol. O-1-Alk-1-enyl-2-acyl-sn-glycero-3-phosphoethanolamine + H2O <=> 1-Alkenyl-2-acylglycerol + Ethanolamine phosphate (R07381, EC 3.1.4.3). Catalysed by phospholipase C: plcN.
* Phenylpropanoate <=> cis-3-(Carboxy-ethyl)-3,5-cyclo-hexadiene-1,2-diol. Phenylpropanoate + Oxygen + NADH + H+ <=> cis-3-(Carboxy-ethyl)-3,5-cyclo-hexadiene-1,2-diol + NAD+ (R06782, EC 1.14.12.19). Catalysed by 3-phenylpropionate/trans-cinnamate dioxygenase ferredoxin reductase component: hcaD2.
* 5-Hydroxyindoleacetaldehyde <=> 5-Hydroxyindoleacetate. 5-Hydroxyindoleacetaldehyde + NAD+ + H2O <=> 5-Hydroxyindoleacetate + H+ + NADH (R04903, EC 1.2.1.3). Catalysed by aldehyde dehydrogenase (NAD+): ald_1, ald_3.
* 5-Hydroxykynurenamine <=> 5-Hydroxykynurenine. 5-Hydroxykynurenamine + CO2 <=> 5-Hydroxykynurenine (R04909, EC 4.1.1.28). Catalysed by aromatic-L-amino-acid/L-tryptophan decarboxylase: ddc.
* L-Selenocystathionine <=> Selenohomocysteine. L-Selenocystathionine + H2O <=> Selenohomocysteine + Ammonia + Pyruvate (R04941, EC 4.4.1.13). Catalysed by cysteine-S-conjugate beta-lyase: metC.
* Selenohomocysteine <=> L-Selenomethionine. Selenohomocysteine + 5-Methyltetrahydropteroyltri-L-glutamate <=> L-Selenomethionine + Tetrahydropteroyltri-L-glutamate (R09365, EC 2.1.1.13). Catalysed by 5-methyltetrahydrofolate--homocysteine methyltransferase: metH_1, metH_2.
* L-Selenomethionine <=> Methaneselenol. L-Selenomethionine + H2O <=> Methaneselenol + Ammonia + 2-Oxobutanoate (R04770, EC 4.4.1.11). Catalysed by methionine-gamma-lyase: mdeA_1.
* L-Selenomethionine <=> Selenomethionyl-tRNA(Met). ATP + L-Selenomethionine + tRNA(Met) <=> AMP + Diphosphate + Selenomethionyl-tRNA(Met) (R04773, EC 6.1.1.10). Catalysed by methionyl-tRNA synthetase: metG_1 (OHA_1_00506).
* 2',3'-Cyclic GMP <=> Guanosine 3'-phosphate. 2',3'-Cyclic GMP + H2O <=> Guanosine 3'-phosphate (R05135, EC 3.1.4.16). Catalysed by 2',3'-cyclic-nucleotide 2'-phosphodiesterase / 3'-nucleotidase: cpdB; 2',3'-cyclic-nucleotide 2'-phosphodiesterase: OHA_1_03701.
* Guanosine 3'-phosphate <=> Guanosine. Guanosine 3'-phosphate + H2O <=> Guanosine + Orthophosphate (R02148, EC 3.1.3.6). Catalysed by 2',3'-cyclic-nucleotide 2'-phosphodiesterase / 3'-nucleotidase: cpdB; 5'/3'-nucleotidase: surE_1, surE_2.
* trans-3-Chloroacrylic acid <=> trans-3-Chloroallyl aldehyde. trans-3-Chloroallyl aldehyde + H2O <=> trans-3-Chloroacrylic acid + 2 H+ (R05237, EC 1.2.1.3). Catalysed by aldehyde dehydrogenase (NAD+): ald_1, ald_3.
* trans-3-Chloroallyl aldehyde <=> trans-3-Chloro-2-propene-1-ol. trans-3-Chloro-2-propene-1-ol + NAD+ <=> trans-3-Chloroallyl aldehyde + NADH + H+ (R05233, EC 1.1.1.1). Catalysed by alcohol dehydrogenase, propanol-preferring: adhC.
* cis-3-Chloroacrylic acid <=> cis-3-Chloroallyl aldehyde. cis-3-Chloroallyl aldehyde + H2O <=> cis-3-Chloroacrylic acid + 2 H+ (R05238, EC 1.2.1.3). Catalysed by aldehyde dehydrogenase (NAD+): ald_1, ald_3.
* cis-3-Chloroallyl aldehyde <=> cis-3-Chloro-2-propene-1-ol. cis-3-Chloro-2-propene-1-ol + NAD+ <=> cis-3-Chloroallyl aldehyde + NADH + H+ (R05234, EC 1.1.1.1). Catalysed by alcohol dehydrogenase, propanol-preferring: adhC.
* Chloroacetic acid <=> Chloroacetaldehyde. Chloroacetaldehyde + NAD+ + H2O <=> Chloroacetic acid + NADH + H+ (R05286, EC 1.2.1.3). Catalysed by aldehyde dehydrogenase (NAD+): ald_1, ald_3.
* Chloroacetaldehyde <=> 2-Chloroethanol. 2-Chloroethanol + 2 Ferricytochrome cL <=> Chloroacetaldehyde + 2 Ferrocytochrome cL + 2 H+ (R09128, EC 1.1.2.7). Catalysed by methanol dehydrogenase (cytochrome c) subunit 1: mxaF; methanol dehydrogenase (cytochrome c) subunit 2: mxaI.
* Chloroacetic acid <=> Glycolate. Chloroacetic acid + H2O <=> Glycolate + Hydrochloric acid (R05287, EC 3.8.1.2). Catalysed by 2-haloacid dehalogenase: hdl_IVa (OHA_1_01686).
* 2-Chloromaleylacetate <=> 2-Maleylacetate. 2-Chloromaleylacetate + NADH <=> 2-Maleylacetate + NAD+ + Cl- (R05355, EC 1.3.1.32). Catalysed by maleylacetate reductase: tfdF.
* cis-2-Chloro-4-carboxymethylenebut-2-en-1,4-olide <=> 2-Chloromaleylacetate. cis-2-Chloro-4-carboxymethylenebut-2-en-1,4-olide + H2O <=> 2-Chloromaleylacetate (R05511, EC 3.1.1.45). Catalysed by carboxymethylenebutenolidase: clcD.
* 4-Chlorophenol <=> 4-Chlorocatechol. 4-Chlorophenol + Oxygen + NADPH + H+ <=> 4-Chlorocatechol + NADP+ + H2O (R05441, EC 1.14.13.20). Catalysed by 2,4-dichlorophenol 6-monooxygenase: tfdB (OHA_1_04031).
* 4-Chlorocatechol <=> 5-Chloro-2-hydroxymuconic semialdehyde. 4-Chlorocatechol + Oxygen <=> 5-Chloro-2-hydroxymuconic semialdehyde (R05406, EC 1.13.11.2). Catalysed by catechol 2,3-dioxygenase: catE_1, catE_2.
* Cyanuric acid <=> 1-Carboxybiuret. Cyanuric acid + H2O <=> 1-Carboxybiuret (R12332, EC 3.5.2.15). Catalysed by cyanuric acid amidohydrolase: trzD (OHA_1_04335).
* 1-Carboxybiuret <=> Urea-1,3-dicarboxylate. 1-Carboxybiuret + H2O <=> Urea-1,3-dicarboxylate + Ammonia (R12333, EC 3.5.1.131). Catalysed by 1-carboxybiuret hydrolase: atzE (OHA_1_04339).
* Biuret <=> Urea-1-carboxylate. Biuret + H2O <=> Urea-1-carboxylate + Ammonia (R05563, EC 3.5.1.84). Catalysed by biuret amidohydrolase: rutB_1 (OHA_1_04334), rutB_2 (OHA_1_04337).
* Cobalt-precorrin 3 <=> Cobalt-precorrin 4. Cobalt-precorrin 3 + S-Adenosyl-L-methionine <=> Cobalt-precorrin 4 + S-Adenosyl-L-homocysteine (R05809, EC 2.1.1.131). Catalysed by precorrin-3B C17-methyltransferase / cobalt-factor III methyltransferase: cobJ.
* L-Allothreonine <=> Glycine. L-Allothreonine <=> Glycine + Acetaldehyde (R06171, EC 4.1.2.48). Catalysed by threonine aldolase: ltaE.
* 4-Fluoromuconolactone <=> 2-Maleylacetate. 4-Fluoromuconolactone + H2O <=> 2-Maleylacetate + Hydrofluoric acid (R08121, EC 3.1.1.45). Catalysed by carboxymethylenebutenolidase: clcD.
* Ethanol <=> Acetaldehyde. Ethanol + 2 Ferricytochrome cL <=> Acetaldehyde + 2 Ferrocytochrome cL + 2 H+ (R09127, EC 1.1.2.7). Catalysed by methanol dehydrogenase (cytochrome c) subunit 1: mxaF; methanol dehydrogenase (cytochrome c) subunit 2: mxaI.
* 1D-chiro-Inositol <=> 1-Keto-D-chiro-inositol. 1D-chiro-Inositol + NAD+ <=> 1-Keto-D-chiro-inositol + NADH + H+ (R09951, EC 1.1.1.369). Catalysed by myo-inositol 2-dehydrogenase / D-chiro-inositol 1-dehydrogenase: idhA.
* Linamarin <=> Acetone cyanohydrin. Linamarin + H2O <=> Acetone cyanohydrin + beta-D-Glucose (R10040, EC 3.2.1.21). Catalysed by beta-glucosidase: bglB; beta-glucosidase: bglA.
* 2-Dehydro-3-deoxy-L-fuconate <=> 2,4-Diketo-3-deoxy-L-fuconate. 2-Dehydro-3-deoxy-L-fuconate + NAD+ <=> 2,4-Diketo-3-deoxy-L-fuconate + NADH + H+ (R10690, EC 1.1.1.434). Catalysed by 2-dehydro-3-deoxy-L-fuconate 4-dehydrogenase: OHA_1_00912.
* Propane <=> Propan-2-ol. Propane + NADH + H+ + Oxygen <=> Propan-2-ol + NAD+ + H2O (R10702, EC 1.14.13.227). Catalysed by propane 2-monooxygenase large subunit: mmoX (OHA_1_03555); propane 2-monooxygenase small subunit: mmoY (OHA_1_03553); propane monooxygenase reductase component: dmpP (OHA_1_03554); propane monooxygenase coupling protein: OHA_1_03552.
* Propan-2-ol <=> Acetone. Propan-2-ol + NAD+ <=> Acetone + NADH + H+ (R10703, EC 1.1.1.-). Catalysed by NAD+-dependent secondary alcohol dehydrogenase Adh1: adh_2 (OHA_1_03561).
* (S)-2-Aminobutanoate <=> 2-Oxobutanoate. (S)-2-Aminobutanoate + 2-Oxoglutarate <=> 2-Oxobutanoate + L-Glutamate (R10991, EC 2.6.1.42). Catalysed by branched-chain amino acid aminotransferase: dat_2, ilvE_1, ilvE_2, ilvE_3.
* (S)-2-Aminobutanoate <=> gamma-L-Glutamyl-L-2-aminobutyrate. ATP + L-Glutamate + (S)-2-Aminobutanoate <=> ADP + Orthophosphate + gamma-L-Glutamyl-L-2-aminobutyrate (R10993, EC 6.3.2.2). Catalysed by glutamate---cysteine ligase: gshA.
* gamma-L-Glutamyl-L-2-aminobutyrate <=> Ophthalmate. ATP + gamma-L-Glutamyl-L-2-aminobutyrate + Glycine <=> ADP + Orthophosphate + Ophthalmate (R10994, EC 6.3.2.3). Catalysed by glutathione synthase: gshB.
* Oxamate <=> Oxalate. Oxamate + H2O <=> Oxalate + Ammonia (R11617, EC 3.5.1.126). Catalysed by oxamate amidohydrolase: ywrD (OHA_2_00015).
* H. pylori KDO2-lipid IVA <=> Stearoyl-KDO2-lipid IVA. Octadecanoyl-[acyl-carrier protein] + H. pylori KDO2-lipid IVA <=> Stearoyl-KDO2-lipid IVA + Acyl-carrier protein (R12193, EC 2.3.1.-). Catalysed by Kdo2-lipid IVA lauroyltransferase/acyltransferase: OHA_1_00776.
* Acyl-[acyl-carrier protein] <=> Acyl phosphate. Acyl-[acyl-carrier protein] + Orthophosphate <=> Acyl phosphate + Acyl-carrier protein (R12240, EC 2.3.1.274). Catalysed by phosphate acyltransferase: plsX (OHA_1_01106).
* Daidzin <=> Daidzein. Daidzin + H2O <=> Daidzein + beta-D-Glucose (R13051, EC 3.2.1.21). Catalysed by beta-glucosidase: bglB; beta-glucosidase: bglA.
* Triuret <=> 1-Carboxybiuret. Triuret + H2O <=> 1-Carboxybiuret + Ammonia (R13636, EC 3.5.2.-). Catalysed by triuret hydrolase: rutB_2.
* Acyl-[acyl-carrier protein] + Malonyl-[acyl-carrier protein] <=> 3-Oxoacyl-[acyl-carrier protein] + CO2 + Acyl-carrier protein (R02768, EC 2.3.1.179, 2.3.1.41). Catalysed by 3-oxoacyl-[acyl-carrier-protein] synthase I: fabB; 3-oxoacyl-[acyl-carrier-protein] synthase II: fabF.

Other genes on the map
* OHA_1_03793: hypothetical protein [K00404; EC 7.1.1.9]
* OHA_1_03794: cytochrome c oxidase, mono-heme subunit/FixO [K00405]
* fixP (OHA_1_03796): Cbb3-type cytochrome c oxidase subunit FixP [K00406]
* OHA_1_03795: Cbb3-type cytochrome oxidase component FixQ [K00407]
* petA (OHA_1_04120): ubiquinol-cytochrome c reductase iron-sulfur subunit [K00411; EC 7.1.1.8]
* fbcH_1 (OHA_1_04121): cytochrome b/c1 [K00412]
* fbcH_2 (OHA_1_04122): cytochrome b/c1 [K00413]
* cydX (OHA_1_02419): cytochrome bd ubiquinol oxidase subunit X [K00424; EC 7.1.1.7]
* atpB (OHA_1_01787): ATP synthase subunit a [K02108]
* atpF (OHA_1_01784): ATP synthase subunit b precursor [K02109]
* atpF2 (OHA_1_01785): ATP synthase subunit b 2 [K02109]
* atpE (OHA_1_01786): ATP synthase subunit c [K02110]
* atpA (OHA_1_03096): ATP synthase subunit alpha [K02111; EC 7.1.2.2, 7.2.2.1]
* atpD (OHA_1_03098): ATP synthase subunit beta [K02112; EC 7.1.2.2, 7.2.2.1]
* atpH (OHA_1_03095): ATP synthase subunit delta [K02113]
* atpC (OHA_1_03099): ATP synthase epsilon chain [K02114]
* atpG (OHA_1_03097): ATP synthase gamma chain [K02115]
* ctaG (OHA_1_01836): cytochrome c oxidase assembly protein CtaG [K02258]
* cyoB (OHA_1_01839): cytochrome o ubiquinol oxidase subunit I [K02274; EC 7.1.1.9]
* ctaC (OHA_1_01840): cytochrome c oxidase subunit 2 precursor [K02275; EC 7.1.1.9]
* cyoC (OHA_1_01835): cytochrome o ubiquinol oxidase subunit III [K02276; EC 7.1.1.9]
* fucU_1 (OHA_1_01994): L-fucose mutarotase [K02431; EC 5.1.3.29]
* fucU_2 (OHA_1_02377): L-fucose mutarotase [K02431; EC 5.1.3.29]
* fucU_3 (OHA_1_02379): L-fucose mutarotase [K02431; EC 5.1.3.29]
* ftsI (OHA_1_04132): peptidoglycan synthase FtsI [K03587; EC 3.4.16.4]
* pbpF_2 (OHA_1_02741): penicillin-binding protein 1F [K03814; EC 2.4.99.28]
* mrcA (OHA_1_00545): penicillin-binding protein 1A [K05366; EC 2.4.99.28, 3.4.16.4]
* pbpG_1 (OHA_1_01652): penicillin-binding protein 2D [K05366; EC 2.4.99.28, 3.4.16.4]
* pbpG_2 (OHA_1_03198): penicillin-binding protein 2D [K05366; EC 2.4.99.28, 3.4.16.4]
* pbpF_1 (OHA_1_00587): penicillin-binding protein 1F [K05367; EC 2.4.99.28]
* dacD (OHA_1_00829): D-alanyl-D-alanine carboxypeptidase DacD precursor [K07258; EC 3.4.16.4]
* dacA (OHA_1_01161): D-alanyl-D-alanine carboxypeptidase DacA precursor [K07258; EC 3.4.16.4]
* OHA_1_01452: cytochrome c2 [K08738]
* cycM (OHA_1_02294): cytochrome c-552 [K08738]
* OHA_1_03823: cytochrome c2 precursor [K08738]
* OHA_1_01166: bacterial extracellular solute-binding proteins, family 3 [K16254]
* mxaJ (OHA_1_04074): methanol oxidation protein MaxJ [K16254]
* mxaG (OHA_1_04075): periplasmic cytochrome c class I [K16255]
* mxaA (OHA_1_04079): MxaA protein [K16256]
* mxaC (OHA_1_04080): von Willebrand factor type A [K16257]
* mxaK (OHA_1_04081): MxaK protein [K16258]
* mxaL (OHA_1_04082): von Willebrand factor type A [K16259]
* mxaD (OHA_1_04083): MxaD gene product [K16260]
* OHA_1_02507: ASPIC and UnbV protein [K21162]
* OHA_1_03430: hypothetical protein [K24843]

Name of this pathway: Metabolic pathways - Pleomorphomonas sp. SM30
KEGG pathway pleo01100

Modules complete in this genome
* Valine/isoleucine biosynthesis, pyruvate => valine / 2-oxobutanoate => isoleucine (M00019)
* Serine biosynthesis, glycerate-3P => serine (M00020)
* Cysteine biosynthesis, serine => cysteine (M00021)
* Shikimate pathway, phosphoenolpyruvate + erythrose-4P => chorismate (M00022)
* Tryptophan biosynthesis, chorismate => tryptophan (M00023)
* Tetrahydrofolate biosynthesis, GTP => THF (M00126)
* Histidine biosynthesis, PRPP => histidine (M00026)
* Ornithine biosynthesis, glutamate => ornithine (M00028)
* Pyrimidine degradation, uracil => beta-alanine, thymine => 3-aminoisobutanoate (M00046)
* De novo purine biosynthesis, PRPP + glutamine => IMP (M00048)
* Adenine ribonucleotide biosynthesis, IMP => ADP,ATP (M00049)
* Guanine ribonucleotide biosynthesis, IMP => GDP,GTP (M00050)
* Pyrimidine ribonucleotide biosynthesis, UMP => UDP/UTP,CDP/CTP (M00052)
* Cytochrome c oxidase, cbb3-type (M00156)
* Polyamine biosynthesis, arginine => ornithine => putrescine (M00134)
* beta-Oxidation, acyl-CoA synthesis (M00086)
* Glucuronate degradation, glucuronate => pyruvate + glyceraldehyde-3P (M00061)
* C1-unit interconversion, prokaryotes (M00140)
* Cytochrome bd ubiquinol oxidase (M00153)
* Histidine degradation, histidine => N-formiminoglutamate => glutamate (M00045)
* NADH:quinone oxidoreductase, prokaryotes (M00144)
* Succinate dehydrogenase, prokaryotes (M00149)
* Citrate cycle, first carbon oxidation, oxaloacetate => 2-oxoglutarate (M00010)
* Citrate cycle, second carbon oxidation, 2-oxoglutarate => oxaloacetate (M00011)
* Glycolysis, core module involving three-carbon compounds (M00002)
* Gluconeogenesis, oxaloacetate => fructose-6P (M00003)
* PRPP biosynthesis, ribose-5P => PRPP (M00005)
* Glycolysis (Embden-Meyerhof pathway), glucose => pyruvate (M00001)
* Glutathione biosynthesis, glutamate => glutathione (M00118)
* Pentose phosphate pathway, non-oxidative phase, fructose-6P => ribose-5P (M00007)
* Entner-Doudoroff pathway, glucose-6P => glyceraldehyde-3P + pyruvate (M00008)
* Citrate cycle (TCA cycle, Krebs cycle) (M00009)
* Proline biosynthesis, glutamate => proline (M00015)
* Lysine biosynthesis, succinyl-DAP pathway, aspartate => lysine (M00016)
* Threonine biosynthesis, aspartate => homoserine => threonine (M00018)
* Coenzyme A biosynthesis, pantothenate => CoA (M00120)
* Propanoyl-CoA metabolism, propanoyl-CoA => succinyl-CoA (M00741)
* Assimilatory sulfate reduction, sulfate => H2S (M00176)
* Cytochrome bc1 complex respiratory unit (M00151)
* Cytochrome c oxidase, prokaryotes (M00155)
* UDP-Glc biosynthesis, Glc => UDP-Glc (M00549)
* Betaine biosynthesis, choline => betaine (M00555)
* Glycine cleavage system (M00621)
* Assimilatory nitrate reduction, nitrate => ammonia (M00531)
* Isoleucine biosynthesis, threonine => 2-oxobutanoate => isoleucine (M00570)
* F-type ATPase, prokaryotes and chloroplasts (M00157)
* Leucine biosynthesis, 2-oxoisovalerate => 2-oxoisocaproate (M00432)
* Fatty acid biosynthesis, initiation (M00082)
* Fatty acid biosynthesis, elongation (M00083)
* CAM (Crassulacean acid metabolism), dark (M00168)
* Pyruvate oxidation, pyruvate => acetyl-CoA (M00307)
* Phosphatidylcholine (PC) biosynthesis, PE => PC (M00091)
* Phosphatidylethanolamine (PE) biosynthesis, PA => PS => PE (M00093)
* CAM (Crassulacean acid metabolism), light (M00169)
* Nitrogen fixation, nitrogen => ammonia (M00175)
* Arginine biosynthesis, ornithine => arginine (M00844)
* dTDP-L-Rha biosynthesis, Glc-1P => dTDP-L-Rha (M00793)
* Glycogen biosynthesis, glucose-1P => glycogen/starch (M00854)
* Lipoic acid biosynthesis, plants and bacteria, octanoyl-ACP => dihydrolipoyl-E2/H (M00881)
* Molybdenum cofactor biosynthesis, GTP => molybdenum cofactor (M00880)
* Betaine degradation, bacteria, betaine => pyruvate (M00975)
* Proline degradation, proline => glutamate (M00970)
* Guanine ribonucleotide degradation, GMP => Urate (M00959)
* UDP-GlcNAc biosynthesis, prokaryotes, Fru-6P => UDP-GlcNAc (M00909)
* Adenine ribonucleotide degradation, AMP => Urate (M00958)
* UDP-MurNAc biosynthesis, Fru-6P => UDP-MurNAc (M00995)
* UDP-GlcA/GalA biosynthesis, UDP-Glc => UDP-GlcA => UDP-GalA (M00999)
* GDP-Man biosynthesis, Fru-6P => GDP-Man (M01000)
* GDP-D-Rha biosynthesis, GDP-Man => GDP-D-Rha (M01018)

Related pathways
* Glycolysis / Gluconeogenesis; Citrate cycle (TCA cycle); Pentose phosphate pathway; Pentose and glucuronate interconversions; Fructose and mannose metabolism; Galactose metabolism; Ascorbate and aldarate metabolism; Fatty acid biosynthesis; Fatty acid degradation; Ubiquinone and other terpenoid-quinone biosynthesis; Oxidative phosphorylation; Arginine biosynthesis; Purine metabolism; Pyrimidine metabolism; Alanine, aspartate and glutamate metabolism; Glycine, serine and threonine metabolism; Monobactam biosynthesis; Cysteine and methionine metabolism; Valine, leucine and isoleucine degradation; Valine, leucine and isoleucine biosynthesis; Lysine biosynthesis; Lysine degradation; Arginine and proline metabolism; Carbapenem biosynthesis; Histidine metabolism; Tyrosine metabolism; Phenylalanine metabolism; Chlorocyclohexane and chlorobenzene degradation; Benzoate degradation; Fluorobenzoate degradation; Tryptophan metabolism; Phenylalanine, tyrosine and tryptophan biosynthesis; Novobiocin biosynthesis; beta-Alanine metabolism; Taurine and hypotaurine metabolism; Phosphonate and phosphinate metabolism; Selenocompound metabolism; Cyanoamino acid metabolism; D-Amino acid metabolism; Glutathione metabolism; Starch and sucrose metabolism; Amino sugar and nucleotide sugar metabolism; Streptomycin biosynthesis; Polyketide sugar unit biosynthesis; Acarbose and validamycin biosynthesis; Lipopolysaccharide biosynthesis; O-Antigen nucleotide sugar biosynthesis; Exopolysaccharide biosynthesis; Peptidoglycan biosynthesis; Teichoic acid biosynthesis; Glycerolipid metabolism; Inositol phosphate metabolism; Glycerophospholipid metabolism; Pyruvate metabolism; Dioxin degradation; Xylene degradation; Toluene degradation; Polycyclic aromatic hydrocarbon degradation; Chloroalkane and chloroalkene degradation; Naphthalene degradation; Aminobenzoate degradation; Glyoxylate and dicarboxylate metabolism; Nitrotoluene degradation; Propanoate metabolism; Styrene degradation; Butanoate metabolism; C5-Branched dibasic acid metabolism; One carbon pool by folate; Methane metabolism; Carbon fixation by Calvin cycle; Other carbon fixation pathways; Thiamine metabolism; Riboflavin metabolism; Vitamin B6 metabolism; Nicotinate and nicotinamide metabolism; Pantothenate and CoA biosynthesis; Biotin metabolism; Lipoic acid metabolism; Folate biosynthesis; Atrazine degradation; Porphyrin metabolism; Terpenoid backbone biosynthesis; Carotenoid biosynthesis; Pinene, camphor and geraniol degradation; Nitrogen metabolism; Sulfur metabolism; Caprolactam degradation; Degradation of flavonoids; Biosynthesis of various plant secondary metabolites; Biosynthesis of unsaturated fatty acids
